# De Novo Triacylglycerol Biosynthesis TG(20:1(11Z)/20:0/18:3(6Z,9Z,12Z)) (SMP0022635, PW023510)

Organism: Homo sapiens
Category: Metabolite Pathway / Metabolic

## Description
A triglyceride (TG, triacylglycerol, TAG, or triacylglyceride) is an ester derived from glycerol and three fatty acids. Triglycerides are the main constituents of body fat in humans and other animals, as well as vegetable fat. They are also present in the blood to enable the bidirectional transference of adipose fat and blood glucose from the liver, and are a major component of human skin oils. (Wikipedia) De novo biosynthesis of triglycerides is also known as the phosphatidic acid pathway, and it is mainly associated with the liver and adipose tissue. All membrane-localized enzymes are coloured dark green in the image. First, dihydroxyacetone phosphate (or glycerone phosphate) from glycolysis is used by the cytosolic enzyme glycerol-3-phosphate dehydrogenase [NAD(+)] to synthesize sn-glycerol 3-phosphate. Second, the mitochondrial outer membrane enzyme glycerol-3-phosphate acyltransferase esterifies an acyl-group to the sn-1 position of sn-glycerol 3-phosphate to form 1-acyl-sn-glycerol 3-phosphate (lysophosphatidic acid or LPA). The next three steps are localized to the endoplasmic reticulum membrane. The enzyme 1-acyl-sn-glycerol-3-phosphate acyltransferase converts LPA into phosphatidic acid (1,2-diacyl-sn-glycerol 3-phosphate) by esterifying an acyl-group to the sn-2 position of the glycerol backbone. Next, magnesium-dependent phosphatidate phosphatase catalyzes the conversion of phosphatidic acid into diacylglycerol. Last, the enzyme diacylglycerol O-acyltransferase synthesizes triacylglycerol from diacylglycerol and a fatty acyl-CoA.

## Proteins
Glycerol-3-phosphate acyltransferase 1, mitochondrial (GPAM, Q9HCL2); Glycerol-3-phosphate dehydrogenase [NAD(+)], cytoplasmic (GPD1, P21695); 1-acyl-sn-glycerol-3-phosphate acyltransferase alpha (AGPAT1, Q99943); Diacylglycerol O-acyltransferase 1 (DGAT1, O75907); Phosphatidate phosphatase LPIN1 (LPIN1, Q14693)

## Metabolites
Coenzyme A; DG(20:1(11Z)/20:0/0:0); Dihydroxyacetone phosphate; Eicosanoyl-CoA; Glycerol 3-phosphate; Gondoyl-CoA; Hydrogen Ion; LPA(20:1(11Z)/0:0); NAD; NADH; PA(20:1(11Z)/20:0); Phosphate; TG(20:1(11Z)/20:0/18:3(6Z,9Z,12Z)); Water; gamma-Linolenoyl-CoA

## Reactions
1. NADH + Dihydroxyacetone phosphate + Hydrogen Ion => NAD + Glycerol 3-phosphate; catalyst: Glycerol-3-phosphate dehydrogenase [NAD(+)], cytoplasmic (GPD1)
2. Gondoyl-CoA + Glycerol 3-phosphate => Coenzyme A + LPA(20:1(11Z)/0:0); catalyst: Glycerol-3-phosphate acyltransferase 1, mitochondrial (GPAM)
3. Eicosanoyl-CoA + LPA(20:1(11Z)/0:0) => Coenzyme A + PA(20:1(11Z)/20:0); catalyst: 1-acyl-sn-glycerol-3-phosphate acyltransferase alpha (AGPAT1)
4. Water + PA(20:1(11Z)/20:0) => Phosphate + DG(20:1(11Z)/20:0/0:0); catalyst: Phosphatidate phosphatase LPIN1 (LPIN1)
5. gamma-Linolenoyl-CoA + DG(20:1(11Z)/20:0/0:0) => Coenzyme A + TG(20:1(11Z)/20:0/18:3(6Z,9Z,12Z)); catalyst: Diacylglycerol O-acyltransferase 1 (DGAT1)

## Linked pathways
Glycolysis via Dihydroxyacetone phosphate

## References
PMID 18238778, PMID 21873652, PMID 16214399, PMID 8944226, PMID 24549054, PMID 7772607, PMID 14702039, PMID 17974005